One subsystem of v4.1.2 (JBiaggi/GECKO), a genome-scale metabolic model of Yarrowia lipolytica: 82 reactions and 10 genes.

reaction | equation | compartment | EC | gene rule | PMID
IPS phospholipase C | 5.83527 prot_Q6C8M5 [cytoplasm] + H2O [endoplasmic reticulum] + mannosylinositol phosphorylceramide A (C24) [endoplasmic reticulum] -> ceramide-1 (C24) [endoplasmic reticulum] + mannose-1D-myo-inositol 1-phosphate [endoplasmic reticulum] | several | 3.1.4.- | YALI0D18458g | 11006294, 18296751
ceramide-1 hydroxylase (24C) | 0.0122286 prot_Q6C5K3 [cytoplasm] + ceramide-1 (C24) [endoplasmic reticulum] + H+ [endoplasmic reticulum] + NADPH [endoplasmic reticulum] + oxygen [endoplasmic reticulum] -> ceramide-2 (C24) [endoplasmic reticulum] + H2O [endoplasmic reticulum] + NADP(+) [endoplasmic reticulum] | several | 1.-.-.- | YALI0E17347g | 18296751, 9368039
dihydroceramidase | 1.97483 prot_Q6C8E6 [cytoplasm] + ceramide-2 (C24) [endoplasmic reticulum] -> lignoceric acid [endoplasmic reticulum] + phytosphingosine [endoplasmic reticulum] | several | 3.5.1.- | YALI0D20262g | 10900202, 18296751
dihydroceramidase | 2.09148 prot_Q6C8E6 [cytoplasm] + lignoceric acid [endoplasmic reticulum] + sphinganine [endoplasmic reticulum] -> ceramide-1 (C24) [endoplasmic reticulum] | several | 3.5.1.- | YALI0D20262g | 10900202, 18296751
dihydroceramidase (reversible) | 0.0634731 prot_Q6C8E6 [cytoplasm] + ceramide-1 (C24) [endoplasmic reticulum] -> lignoceric acid [endoplasmic reticulum] + sphinganine [endoplasmic reticulum] | several | 3.5.1.- | YALI0D20262g | 10900202, 18296751
phytoceramidase | 2.08669 prot_Q6C8E6 [cytoplasm] + lignoceric acid [endoplasmic reticulum] + phytosphingosine [endoplasmic reticulum] -> ceramide-2 (C24) [endoplasmic reticulum] | several | 3.5.1.- | YALI0D20262g | 10702247, 18296751
ceramide-1 synthase (24C) | 0.375012 prot_Q6C2N3 [cytoplasm] + sphinganine [endoplasmic reticulum] + tetracosanoyl-CoA [endoplasmic reticulum] -> ceramide-1 (C24) [endoplasmic reticulum] + CoA [endoplasmic reticulum] + H+ [endoplasmic reticulum] | several | 2.3.1.24 | YALI0F06424g | 11387200, 15692566, 18296751
ceramide-1 synthase (26C) | 0.380039 prot_Q6C2N3 [cytoplasm] + hexacosanoyl-CoA [endoplasmic reticulum] + sphinganine [endoplasmic reticulum] -> ceramide-1 (C26) [endoplasmic reticulum] + CoA [endoplasmic reticulum] + H+ [endoplasmic reticulum] | several | 2.3.1.24 | YALI0F06424g | 11387200, 15692566, 18296751
ceramide-1 hydroxylase (26C) | 5.06057 prot_Q6C5K3 [cytoplasm] + ceramide-1 (C26) [endoplasmic reticulum] + H+ [endoplasmic reticulum] + NADPH [endoplasmic reticulum] + oxygen [endoplasmic reticulum] -> ceramide-2 (C26) [endoplasmic reticulum] + H2O [endoplasmic reticulum] + NADP(+) [endoplasmic reticulum] | several | 1.-.-.- | YALI0E17347g | 18296751, 9368039
dihydroceramidase | 1.95961 prot_Q6C8E6 [cytoplasm] + ceramide-2 (C26) [endoplasmic reticulum] -> cerotic acid [endoplasmic reticulum] + phytosphingosine [endoplasmic reticulum] | several | 3.5.1.- | YALI0D20262g | 10900202, 18296751
dihydroceramidase | 2.09148 prot_Q6C8E6 [cytoplasm] + cerotic acid [endoplasmic reticulum] + sphinganine [endoplasmic reticulum] -> ceramide-1 (C26) [endoplasmic reticulum] | several | 3.5.1.- | YALI0D20262g | 10900202, 18296751
dihydroceramidase (reversible) | 1.96791 prot_Q6C8E6 [cytoplasm] + ceramide-1 (C26) [endoplasmic reticulum] -> cerotic acid [endoplasmic reticulum] + sphinganine [endoplasmic reticulum] | several | 3.5.1.- | YALI0D20262g | 10900202, 18296751
phytosphingosine synthesis | 5.5572 prot_Q6C5K3 [cytoplasm] + H+ [endoplasmic reticulum] + NADPH [endoplasmic reticulum] + oxygen [endoplasmic reticulum] + sphinganine [endoplasmic reticulum] -> H2O [endoplasmic reticulum] + NADP(+) [endoplasmic reticulum] + phytosphingosine [endoplasmic reticulum] | several | 1.-.-.- | YALI0E17347g | 18296751, 9368039
ceramide-2 synthase (24C) | 0.375012 prot_Q6C2N3 [cytoplasm] + phytosphingosine [endoplasmic reticulum] + tetracosanoyl-CoA [endoplasmic reticulum] -> ceramide-2 (C24) [endoplasmic reticulum] + CoA [endoplasmic reticulum] + H+ [endoplasmic reticulum] | several | 2.3.1.24 | YALI0F06424g | 11387200, 15692566, 18296751
ceramide-2 synthase (26C) | 0.380039 prot_Q6C2N3 [cytoplasm] + hexacosanoyl-CoA [endoplasmic reticulum] + phytosphingosine [endoplasmic reticulum] -> ceramide-2 (C26) [endoplasmic reticulum] + CoA [endoplasmic reticulum] + H+ [endoplasmic reticulum] | several | 2.3.1.24 | YALI0F06424g | 11387200, 15692566, 18296751
sphingolipid long chain base kinase (phytosphingosine) | 4.33437 prot_W0TYP2 [cytoplasm] + ATP [endoplasmic reticulum] + phytosphingosine [endoplasmic reticulum] -> ADP [endoplasmic reticulum] + H+ [endoplasmic reticulum] + phytosphingosine 1-phosphate [endoplasmic reticulum] | several | 2.7.1.91 | YALI0B11154g | 18296751, 9677363
Phytosphingosine phosphate lyase | 3.29095 prot_Q6C4B5 [cytoplasm] + phytosphingosine 1-phosphate [endoplasmic reticulum] -> 2-hydroxyhexadecanal [endoplasmic reticulum] + O-phosphoethanolamine [endoplasmic reticulum] | several | 4.1.2.27 | YALI0E28237g | 18296751, 9334171
sphingoid base-phosphate phosphatase (phytosphingosine 1-phosphate) | 7.24201 prot_Q6C541 [cytoplasm] + H2O [endoplasmic reticulum] + phytosphingosine 1-phosphate [endoplasmic reticulum] -> phosphate [endoplasmic reticulum] + phytosphingosine [endoplasmic reticulum] | several | 3.1.3.- | YALI0E21197g | 18296751, 9353337, 9419344
sphingolipid long chain base kinase (sphinganine) | 4.83457 prot_W0TYP2 [cytoplasm] + ATP [endoplasmic reticulum] + sphinganine [endoplasmic reticulum] -> ADP [endoplasmic reticulum] + H+ [endoplasmic reticulum] + sphinganine 1-phosphate [endoplasmic reticulum] | several | 2.7.1.91 | YALI0B11154g | 18296751, 9677363
sphinganine phosphate lyase | 3.2268 prot_Q6C4B5 [cytoplasm] + sphinganine 1-phosphate [endoplasmic reticulum] -> hexadecanal [endoplasmic reticulum] + O-phosphoethanolamine [endoplasmic reticulum] | several | 4.1.2.27 | YALI0E28237g | 18296751, 9334171
sphingoid base-phosphate phosphatase (sphinganine 1-phosphatase) | 6.71316 prot_Q6C541 [cytoplasm] + H2O [endoplasmic reticulum] + sphinganine 1-phosphate [endoplasmic reticulum] -> phosphate [endoplasmic reticulum] + sphinganine [endoplasmic reticulum] | several | 3.1.3.- | YALI0E21197g | 18296751, 9353337, 9419344
IPS phospholipase C | 5.85715 prot_Q6C8M5 [cytoplasm] + H2O [endoplasmic reticulum] + mannosylinositol phosphorylceramide A (C26) [endoplasmic reticulum] -> ceramide-1 (C26) [endoplasmic reticulum] + mannose-1D-myo-inositol 1-phosphate [endoplasmic reticulum] | several | 3.1.4.- | YALI0D18458g | 11006294, 18296751
IPS phospholipase C | 5.89077 prot_Q6C8M5 [cytoplasm] + H2O [endoplasmic reticulum] + mannosylinositol phosphorylceramide B' (C24) [endoplasmic reticulum] -> ceramide-2' (C24) [endoplasmic reticulum] + mannose-1D-myo-inositol 1-phosphate [endoplasmic reticulum] | several | 3.1.4.- | YALI0D18458g | 11006294, 18296751
IPS phospholipase C | 5.90959 prot_Q6C8M5 [cytoplasm] + H2O [endoplasmic reticulum] + mannosylinositol phosphorylceramide B' (C26) [endoplasmic reticulum] -> ceramide-2' (C26) [endoplasmic reticulum] + mannose-1D-myo-inositol 1-phosphate [endoplasmic reticulum] | several | 3.1.4.- | YALI0D18458g | 11006294, 18296751
IPS phospholipase C | 6.00861 prot_Q6C8M5 [cytoplasm] + H2O [endoplasmic reticulum] + mannosylinositol phosphorylceramide B (C24) [endoplasmic reticulum] -> ceramide-2 (C24) [endoplasmic reticulum] + mannose-1D-myo-inositol 1-phosphate [endoplasmic reticulum] | several | 3.1.4.- | YALI0D18458g | 11006294, 18296751
IPS phospholipase C | 6.01993 prot_Q6C8M5 [cytoplasm] + H2O [endoplasmic reticulum] + mannosylinositol phosphorylceramide B (C26) [endoplasmic reticulum] -> ceramide-2 (C26) [endoplasmic reticulum] + mannose-1D-myo-inositol 1-phosphate [endoplasmic reticulum] | several | 3.1.4.- | YALI0D18458g | 11006294, 18296751
IPS phospholipase C | 6.08981 prot_Q6C8M5 [cytoplasm] + H2O [endoplasmic reticulum] + mannosylinositol phosphorylceramide C (C24) [endoplasmic reticulum] -> ceramide-3 (C24) [endoplasmic reticulum] + mannose-1D-myo-inositol 1-phosphate [endoplasmic reticulum] | several | 3.1.4.- | YALI0D18458g | 11006294, 18296751
IPS phospholipase C | 6.09615 prot_Q6C8M5 [cytoplasm] + H2O [endoplasmic reticulum] + mannosylinositol phosphorylceramide C (C26) [endoplasmic reticulum] -> ceramide-3 (C26) [endoplasmic reticulum] + mannose-1D-myo-inositol 1-phosphate [endoplasmic reticulum] | several | 3.1.4.- | YALI0D18458g | 11006294, 18296751
IPS phospholipase C | 6.09536 prot_Q6C8M5 [cytoplasm] + H2O [endoplasmic reticulum] + mannosylinositol phosphorylceramide D (C24) [endoplasmic reticulum] -> ceramide-4 (C24) [endoplasmic reticulum] + mannose-1D-myo-inositol 1-phosphate [endoplasmic reticulum] | several | 3.1.4.- | YALI0D18458g | 11006294, 18296751
IPS phospholipase C | 6.10144 prot_Q6C8M5 [cytoplasm] + H2O [endoplasmic reticulum] + mannosylinositol phosphorylceramide D (C26) [endoplasmic reticulum] -> ceramide-4 (C26) [endoplasmic reticulum] + mannose-1D-myo-inositol 1-phosphate [endoplasmic reticulum] | several | 3.1.4.- | YALI0D18458g | 11006294, 18296751
IPS phospholipase C | 5.48425 prot_Q6C8M5 [cytoplasm] + H2O [endoplasmic reticulum] + inositol phosphomannosylinositol phosphoceramide A (C24) [endoplasmic reticulum] -> ceramide-1 (C24) [endoplasmic reticulum] + mannose-(1D-myo-inositol 1-phosphate)2 [endoplasmic reticulum] | several | 3.1.4.- | YALI0D18458g | 11006294, 18296751
IPS phospholipase C | 5.5213 prot_Q6C8M5 [cytoplasm] + H2O [endoplasmic reticulum] + inositol phosphomannosylinositol phosphoceramide A (C26) [endoplasmic reticulum] -> ceramide-1 (C26) [endoplasmic reticulum] + mannose-(1D-myo-inositol 1-phosphate)2 [endoplasmic reticulum] | several | 3.1.4.- | YALI0D18458g | 11006294, 18296751
IPS phospholipase C | 5.53151 prot_Q6C8M5 [cytoplasm] + H2O [endoplasmic reticulum] + inositol phosphomannosylinositol phosphoceramide B' (C24) [endoplasmic reticulum] -> ceramide-2' (C24) [endoplasmic reticulum] + mannose-(1D-myo-inositol 1-phosphate)2 [endoplasmic reticulum] | several | 3.1.4.- | YALI0D18458g | 11006294, 18296751
IPS phospholipase C | 5.56611 prot_Q6C8M5 [cytoplasm] + H2O [endoplasmic reticulum] + inositol phosphomannosylinositol phosphoceramide B' (C26) [endoplasmic reticulum] -> ceramide-2' (C26) [endoplasmic reticulum] + mannose-(1D-myo-inositol 1-phosphate)2 [endoplasmic reticulum] | several | 3.1.4.- | YALI0D18458g | 11006294, 18296751
IPS phospholipase C | 5.62784 prot_Q6C8M5 [cytoplasm] + H2O [endoplasmic reticulum] + inositol phosphomannosylinositol phosphoceramide B (C24) [endoplasmic reticulum] -> ceramide-2 (C24) [endoplasmic reticulum] + mannose-(1D-myo-inositol 1-phosphate)2 [endoplasmic reticulum] | several | 3.1.4.- | YALI0D18458g | 11006294, 18296751
IPS phospholipase C | 5.65773 prot_Q6C8M5 [cytoplasm] + H2O [endoplasmic reticulum] + inositol phosphomannosylinositol phosphoceramide B (C26) [endoplasmic reticulum] -> ceramide-2 (C26) [endoplasmic reticulum] + mannose-(1D-myo-inositol 1-phosphate)2 [endoplasmic reticulum] | several | 3.1.4.- | YALI0D18458g | 11006294, 18296751
IPS phospholipase C | 5.69601 prot_Q6C8M5 [cytoplasm] + H2O [endoplasmic reticulum] + inositol phosphomannosylinositol phosphoceramide C (C24) [endoplasmic reticulum] -> ceramide-3 (C24) [endoplasmic reticulum] + mannose-(1D-myo-inositol 1-phosphate)2 [endoplasmic reticulum] | several | 3.1.4.- | YALI0D18458g | 11006294, 18296751
IPS phospholipase C | 5.76421 prot_Q6C8M5 [cytoplasm] + H2O [endoplasmic reticulum] + inositol phosphomannosylinositol phosphoceramide C (C26) [endoplasmic reticulum] -> ceramide-3 (C26) [endoplasmic reticulum] + mannose-(1D-myo-inositol 1-phosphate)2 [endoplasmic reticulum] | several | 3.1.4.- | YALI0D18458g | 11006294, 18296751
IPS phospholipase C | 5.70248 prot_Q6C8M5 [cytoplasm] + H2O [endoplasmic reticulum] + inositol phosphomannosylinositol phosphoceramide D (C24) [endoplasmic reticulum] -> ceramide-4 (C24) [endoplasmic reticulum] + mannose-(1D-myo-inositol 1-phosphate)2 [endoplasmic reticulum] | several | 3.1.4.- | YALI0D18458g | 11006294, 18296751
IPS phospholipase C | 5.72828 prot_Q6C8M5 [cytoplasm] + H2O [endoplasmic reticulum] + inositol phosphomannosylinositol phosphoceramide D (C26) [endoplasmic reticulum] -> ceramide-4 (C26) [endoplasmic reticulum] + mannose-(1D-myo-inositol 1-phosphate)2 [endoplasmic reticulum] | several | 3.1.4.- | YALI0D18458g | 11006294, 18296751
IPS phospholipase C | 5.98151 prot_Q6C8M5 [cytoplasm] + H2O [mitochondrion] + inositol-P-ceramide A (C24) [mitochondrion] -> 1D-myo-inositol 3-phosphate [mitochondrion] + ceramide-1 (C24) [mitochondrion] | several | 3.1.4.- | YALI0D18458g | 17880915, 18296751
IPS phospholipase C | 5.87698 prot_Q6C8M5 [cytoplasm] + H2O [mitochondrion] + inositol-P-ceramide A (C26) [mitochondrion] -> 1D-myo-inositol 3-phosphate [mitochondrion] + ceramide-1 (C26) [mitochondrion] | several | 3.1.4.- | YALI0D18458g | 17880915, 18296751
IPS phospholipase C | 5.72618 prot_Q6C8M5 [cytoplasm] + H2O [mitochondrion] + inositol-P-ceramide B' (C24) [mitochondrion] -> 1D-myo-inositol 3-phosphate [mitochondrion] + ceramide-2' (C24) [mitochondrion] | several | 3.1.4.- | YALI0D18458g | 17880915, 18296751
IPS phospholipase C | 5.75807 prot_Q6C8M5 [cytoplasm] + H2O [mitochondrion] + inositol-P-ceramide B' (C26) [mitochondrion] -> 1D-myo-inositol 3-phosphate [mitochondrion] + ceramide-2' (C26) [mitochondrion] | several | 3.1.4.- | YALI0D18458g | 17880915, 18296751
IPS phospholipase C | 5.85569 prot_Q6C8M5 [cytoplasm] + H2O [mitochondrion] + inositol-P-ceramide B (C24) [mitochondrion] -> 1D-myo-inositol 3-phosphate [mitochondrion] + ceramide-2 (C24) [mitochondrion] | several | 3.1.4.- | YALI0D18458g | 17880915, 18296751
IPS phospholipase C | 5.86791 prot_Q6C8M5 [cytoplasm] + H2O [mitochondrion] + inositol-P-ceramide B (C26) [mitochondrion] -> 1D-myo-inositol 3-phosphate [mitochondrion] + ceramide-2 (C26) [mitochondrion] | several | 3.1.4.- | YALI0D18458g | 17880915, 18296751
IPS phospholipase C | 5.94659 prot_Q6C8M5 [cytoplasm] + H2O [mitochondrion] + inositol-P-ceramide C (C24) [mitochondrion] -> 1D-myo-inositol 3-phosphate [mitochondrion] + ceramide-3 (C24) [mitochondrion] | several | 3.1.4.- | YALI0D18458g | 17880915, 18296751
IPS phospholipase C | 5.95541 prot_Q6C8M5 [cytoplasm] + H2O [mitochondrion] + inositol-P-ceramide C (C26) [mitochondrion] -> 1D-myo-inositol 3-phosphate [mitochondrion] + ceramide-3 (C26) [mitochondrion] | several | 3.1.4.- | YALI0D18458g | 17880915, 18296751
IPS phospholipase C | 5.87551 prot_Q6C8M5 [cytoplasm] + H2O [mitochondrion] + inositol-P-ceramide D (C24) [mitochondrion] -> 1D-myo-inositol 3-phosphate [mitochondrion] + ceramide-4 (C24) [mitochondrion] | several | 3.1.4.- | YALI0D18458g | 17880915, 18296751
IPS phospholipase C | 5.89844 prot_Q6C8M5 [cytoplasm] + H2O [mitochondrion] + inositol-P-ceramide D (C26) [mitochondrion] -> 1D-myo-inositol 3-phosphate [mitochondrion] + ceramide-4 (C26) [mitochondrion] | several | 3.1.4.- | YALI0D18458g | 17880915, 18296751
IPS phospholipase C | 5.83527 prot_Q6C8M5 [cytoplasm] + H2O [mitochondrion] + mannosylinositol phosphorylceramide A (C24) [mitochondrion] -> ceramide-1 (C24) [mitochondrion] + mannose-1D-myo-inositol 1-phosphate [mitochondrion] | several | 3.1.4.- | YALI0D18458g | 17880915, 18296751
IPS phospholipase C | 5.85715 prot_Q6C8M5 [cytoplasm] + H2O [mitochondrion] + mannosylinositol phosphorylceramide A (C26) [mitochondrion] -> ceramide-1 (C26) [mitochondrion] + mannose-1D-myo-inositol 1-phosphate [mitochondrion] | several | 3.1.4.- | YALI0D18458g | 17880915, 18296751
IPS phospholipase C | 5.89077 prot_Q6C8M5 [cytoplasm] + H2O [mitochondrion] + mannosylinositol phosphorylceramide B' (C24) [mitochondrion] -> ceramide-2' (C24) [mitochondrion] + mannose-1D-myo-inositol 1-phosphate [mitochondrion] | several | 3.1.4.- | YALI0D18458g | 17880915, 18296751
IPS phospholipase C | 5.90959 prot_Q6C8M5 [cytoplasm] + H2O [mitochondrion] + mannosylinositol phosphorylceramide B' (C26) [mitochondrion] -> ceramide-2' (C26) [mitochondrion] + mannose-1D-myo-inositol 1-phosphate [mitochondrion] | several | 3.1.4.- | YALI0D18458g | 17880915, 18296751
IPS phospholipase C | 6.00861 prot_Q6C8M5 [cytoplasm] + H2O [mitochondrion] + mannosylinositol phosphorylceramide B (C24) [mitochondrion] -> ceramide-2 (C24) [mitochondrion] + mannose-1D-myo-inositol 1-phosphate [mitochondrion] | several | 3.1.4.- | YALI0D18458g | 17880915, 18296751
IPS phospholipase C | 6.01993 prot_Q6C8M5 [cytoplasm] + H2O [mitochondrion] + mannosylinositol phosphorylceramide B (C26) [mitochondrion] -> ceramide-2 (C26) [mitochondrion] + mannose-1D-myo-inositol 1-phosphate [mitochondrion] | several | 3.1.4.- | YALI0D18458g | 17880915, 18296751
IPS phospholipase C | 6.08981 prot_Q6C8M5 [cytoplasm] + H2O [mitochondrion] + mannosylinositol phosphorylceramide C (C24) [mitochondrion] -> ceramide-3 (C24) [mitochondrion] + mannose-1D-myo-inositol 1-phosphate [mitochondrion] | several | 3.1.4.- | YALI0D18458g | 17880915, 18296751
IPS phospholipase C | 6.09615 prot_Q6C8M5 [cytoplasm] + H2O [mitochondrion] + mannosylinositol phosphorylceramide C (C26) [mitochondrion] -> ceramide-3 (C26) [mitochondrion] + mannose-1D-myo-inositol 1-phosphate [mitochondrion] | several | 3.1.4.- | YALI0D18458g | 17880915, 18296751
IPS phospholipase C | 6.09536 prot_Q6C8M5 [cytoplasm] + H2O [mitochondrion] + mannosylinositol phosphorylceramide D (C24) [mitochondrion] -> ceramide-4 (C24) [mitochondrion] + mannose-1D-myo-inositol 1-phosphate [mitochondrion] | several | 3.1.4.- | YALI0D18458g | 17880915, 18296751
IPS phospholipase C | 6.10144 prot_Q6C8M5 [cytoplasm] + H2O [mitochondrion] + mannosylinositol phosphorylceramide D (C26) [mitochondrion] -> ceramide-4 (C26) [mitochondrion] + mannose-1D-myo-inositol 1-phosphate [mitochondrion] | several | 3.1.4.- | YALI0D18458g | 17880915, 18296751
IPS phospholipase C | 5.48425 prot_Q6C8M5 [cytoplasm] + H2O [mitochondrion] + inositol phosphomannosylinositol phosphoceramide A (C24) [mitochondrion] -> ceramide-1 (C24) [mitochondrion] + mannose-(1D-myo-inositol 1-phosphate)2 [mitochondrion] | several | 3.1.4.- | YALI0D18458g | 17880915, 18296751
IPS phospholipase C | 5.5213 prot_Q6C8M5 [cytoplasm] + H2O [mitochondrion] + inositol phosphomannosylinositol phosphoceramide A (C26) [mitochondrion] -> ceramide-1 (C26) [mitochondrion] + mannose-(1D-myo-inositol 1-phosphate)2 [mitochondrion] | several | 3.1.4.- | YALI0D18458g | 17880915, 18296751
IPS phospholipase C | 5.53151 prot_Q6C8M5 [cytoplasm] + H2O [mitochondrion] + inositol phosphomannosylinositol phosphoceramide B' (C24) [mitochondrion] -> ceramide-2' (C24) [mitochondrion] + mannose-(1D-myo-inositol 1-phosphate)2 [mitochondrion] | several | 3.1.4.- | YALI0D18458g | 17880915, 18296751
IPS phospholipase C | 5.56611 prot_Q6C8M5 [cytoplasm] + H2O [mitochondrion] + inositol phosphomannosylinositol phosphoceramide B' (C26) [mitochondrion] -> ceramide-2' (C26) [mitochondrion] + mannose-(1D-myo-inositol 1-phosphate)2 [mitochondrion] | several | 3.1.4.- | YALI0D18458g | 17880915, 18296751
IPS phospholipase C | 5.62784 prot_Q6C8M5 [cytoplasm] + H2O [mitochondrion] + inositol phosphomannosylinositol phosphoceramide B (C24) [mitochondrion] -> ceramide-2 (C24) [mitochondrion] + mannose-(1D-myo-inositol 1-phosphate)2 [mitochondrion] | several | 3.1.4.- | YALI0D18458g | 17880915, 18296751
IPS phospholipase C | 5.65773 prot_Q6C8M5 [cytoplasm] + H2O [mitochondrion] + inositol phosphomannosylinositol phosphoceramide B (C26) [mitochondrion] -> ceramide-2 (C26) [mitochondrion] + mannose-(1D-myo-inositol 1-phosphate)2 [mitochondrion] | several | 3.1.4.- | YALI0D18458g | 17880915, 18296751
IPS phospholipase C | 5.69601 prot_Q6C8M5 [cytoplasm] + H2O [mitochondrion] + inositol phosphomannosylinositol phosphoceramide C (C24) [mitochondrion] -> ceramide-3 (C24) [mitochondrion] + mannose-(1D-myo-inositol 1-phosphate)2 [mitochondrion] | several | 3.1.4.- | YALI0D18458g | 17880915, 18296751
IPS phospholipase C | 5.76421 prot_Q6C8M5 [cytoplasm] + H2O [mitochondrion] + inositol phosphomannosylinositol phosphoceramide C (C26) [mitochondrion] -> ceramide-3 (C26) [mitochondrion] + mannose-(1D-myo-inositol 1-phosphate)2 [mitochondrion] | several | 3.1.4.- | YALI0D18458g | 17880915, 18296751
IPS phospholipase C | 5.70248 prot_Q6C8M5 [cytoplasm] + H2O [mitochondrion] + inositol phosphomannosylinositol phosphoceramide D (C24) [mitochondrion] -> ceramide-4 (C24) [mitochondrion] + mannose-(1D-myo-inositol 1-phosphate)2 [mitochondrion] | several | 3.1.4.- | YALI0D18458g | 17880915, 18296751
IPS phospholipase C | 5.72828 prot_Q6C8M5 [cytoplasm] + H2O [mitochondrion] + inositol phosphomannosylinositol phosphoceramide D (C26) [mitochondrion] -> ceramide-4 (C26) [mitochondrion] + mannose-(1D-myo-inositol 1-phosphate)2 [mitochondrion] | several | 3.1.4.- | YALI0D18458g | 17880915, 18296751
IPS phospholipase C | 5.98151 prot_Q6C8M5 [cytoplasm] + H2O [endoplasmic reticulum] + inositol-P-ceramide A (C24) [endoplasmic reticulum] -> 1D-myo-inositol 1-phosphate [endoplasmic reticulum] + ceramide-1 (C24) [endoplasmic reticulum] | several | 3.1.4.- | YALI0D18458g | 11006294, 18296751
IPS phospholipase C | 5.87698 prot_Q6C8M5 [cytoplasm] + H2O [endoplasmic reticulum] + inositol-P-ceramide A (C26) [endoplasmic reticulum] -> 1D-myo-inositol 1-phosphate [endoplasmic reticulum] + ceramide-1 (C26) [endoplasmic reticulum] | several | 3.1.4.- | YALI0D18458g | 11006294, 18296751
IPS phospholipase C | 5.72618 prot_Q6C8M5 [cytoplasm] + H2O [endoplasmic reticulum] + inositol-P-ceramide B' (C24) [endoplasmic reticulum] -> 1D-myo-inositol 1-phosphate [endoplasmic reticulum] + ceramide-2' (C24) [endoplasmic reticulum] | several | 3.1.4.- | YALI0D18458g | 11006294, 18296751
IPS phospholipase C | 5.75807 prot_Q6C8M5 [cytoplasm] + H2O [endoplasmic reticulum] + inositol-P-ceramide B' (C26) [endoplasmic reticulum] -> 1D-myo-inositol 1-phosphate [endoplasmic reticulum] + ceramide-2' (C26) [endoplasmic reticulum] | several | 3.1.4.- | YALI0D18458g | 11006294, 18296751
IPS phospholipase C | 5.85569 prot_Q6C8M5 [cytoplasm] + H2O [endoplasmic reticulum] + inositol-P-ceramide B (C24) [endoplasmic reticulum] -> 1D-myo-inositol 1-phosphate [endoplasmic reticulum] + ceramide-2 (C24) [endoplasmic reticulum] | several | 3.1.4.- | YALI0D18458g | 11006294, 18296751
IPS phospholipase C | 5.86791 prot_Q6C8M5 [cytoplasm] + H2O [endoplasmic reticulum] + inositol-P-ceramide B (C26) [endoplasmic reticulum] -> 1D-myo-inositol 1-phosphate [endoplasmic reticulum] + ceramide-2 (C26) [endoplasmic reticulum] | several | 3.1.4.- | YALI0D18458g | 11006294, 18296751
IPS phospholipase C | 5.94659 prot_Q6C8M5 [cytoplasm] + H2O [endoplasmic reticulum] + inositol-P-ceramide C (C24) [endoplasmic reticulum] -> 1D-myo-inositol 1-phosphate [endoplasmic reticulum] + ceramide-3 (C24) [endoplasmic reticulum] | several | 3.1.4.- | YALI0D18458g | 11006294, 18296751
IPS phospholipase C | 5.95541 prot_Q6C8M5 [cytoplasm] + H2O [endoplasmic reticulum] + inositol-P-ceramide C (C26) [endoplasmic reticulum] -> 1D-myo-inositol 1-phosphate [endoplasmic reticulum] + ceramide-3 (C26) [endoplasmic reticulum] | several | 3.1.4.- | YALI0D18458g | 11006294, 18296751
IPS phospholipase C | 5.87551 prot_Q6C8M5 [cytoplasm] + H2O [endoplasmic reticulum] + inositol-P-ceramide D (C24) [endoplasmic reticulum] -> 1D-myo-inositol 1-phosphate [endoplasmic reticulum] + ceramide-4 (C24) [endoplasmic reticulum] | several | 3.1.4.- | YALI0D18458g | 11006294, 18296751
IPS phospholipase C | 5.89844 prot_Q6C8M5 [cytoplasm] + H2O [endoplasmic reticulum] + inositol-P-ceramide D (C26) [endoplasmic reticulum] -> 1D-myo-inositol 1-phosphate [endoplasmic reticulum] + ceramide-4 (C26) [endoplasmic reticulum] | several | 3.1.4.- | YALI0D18458g | 11006294, 18296751
serine palmitotransferase | 10.9212 prot_Q6C1K9 [cytoplasm] + 10.8036 prot_Q6CD74 [cytoplasm] + L-serine [endoplasmic reticulum] + palmitoyl-CoA [endoplasmic reticulum] -> 3-ketosphinganine [endoplasmic reticulum] + CO2 [endoplasmic reticulum] + CoA [endoplasmic reticulum] | several | 2.3.1.50 | YALI0F15345g and YALI0C03179g | 10713067, 18296751, 2066332, 8058731
3-dehydrosphinganine reductase | 1.10767 prot_Q6CE86 [cytoplasm] + 3-ketosphinganine [endoplasmic reticulum] + 2 H+ [endoplasmic reticulum] + NADPH [endoplasmic reticulum] -> NADP(+) [endoplasmic reticulum] + sphinganine [endoplasmic reticulum] | several | 1.1.1.102 | YALI0B17688g | 18296751, 9804843

Genes: YALI0B17688g, YALI0E17347g, YALI0F06424g, YALI0D20262g, YALI0D18458g, YALI0E28237g, YALI0F15345g, YALI0C03179g, YALI0E21197g, YALI0B11154g

Subsystem: Sphingolipid metabolism